Phycisphaera-mikurensis (paromita98/RECONSTRUCTION-OF-GENOME-SCALE-METABOLIC-MODEL): even iso-branched-chain fatty acid biosynthesis
Organism: Phycisphaera mikurensis
71 reactions and 7 genes.

- 2-Oxoglutarate + L-Leucine <=> L-Glutamate + 4MOP in the cytosol. L-Leucine:2-oxoglutarate aminotransferase (EC 2.6.1.42), no gene assigned. KEGG R01090; MetaNetX MNXR96229.
- 2-Oxoglutarate + L-Valine <=> L-Glutamate + 3-Methyl-2-oxobutanoate in the cytosol. L-Valine:2-oxoglutarate aminotransferase (EC 2.6.1.42), no gene assigned. KEGG R01214; MetaNetX MNXR96230.
- 2-Oxoglutarate + L-Isoleucine <=> L-Glutamate + 3MOP in the cytosol. L-Isoleucine:2-oxoglutarate aminotransferase (EC 2.6.1.42), no gene assigned. KEGG R02199; MetaNetX MNXR96228.
- NAD + CoA + 3MOP => CO2 + NADH + 2-Methylbutyryl-CoA in the cytosol. (S)-3-methyl-2-oxopentanoate:NAD+ 2-oxidoreductase (CoA-methylbutanoylating) (EC 1.2.1.25), encoded by NC_017080_1_31477_30476. MetaNetX MNXR102174.
- NAD + CoA + 3-Methyl-2-oxobutanoate => CO2 + NADH + Isobutyryl-CoA in the cytosol. 3-methyl-2-oxobutanoate:NAD+ oxidoreductase (CoA-mehtylpropanoylating) (EC 1.2.1.25), encoded by NC_017080_1_31477_30476. KEGG R01210; MetaNetX MNXR102173.
- NAD + CoA + 4MOP => CO2 + NADH + Isovaleryl-CoA in the cytosol. 4-methyl-2-oxopentanoate:NAD+ oxidoreductase (CoA-mehtylpropanoylating) (EC 1.2.1.25), encoded by NC_017080_1_31477_30476. KEGG R01651; MetaNetX MNXR102172.
- H+ + NADH + (2E)-Dodecenoyl-[acp] => NAD + Dodecanoyl-ACP in the cytosol. Dodecanoyl-[acyl-carrier protein]:malonyl-CoA C-acyltransferase(decarboxylating, oxoacyl- and enoyl-reducing) (EC 1.3.1.9), encoded by NC_017080_1_2467609_2466803. KEGG R04724; MetaNetX MNXR109080.
- H+ + Dodecanoyl-ACP + Malonyl-acyl-carrierprotein- => CO2 + 3-oxotetradecanoyl-acp + ACP in the cytosol. dodecanoyl-[acyl-carrier-protein]:malonyl-[acyl-carrier-protein] C-acyltransferase (decarboxylating) (EC 2.3.1.179, 2.3.1.41), encoded by NC_017080_1_2032234_2031251 or NC_017080_1_2698857_2697613 or NC_017080_1_347468_346191. KEGG R04726; MetaNetX MNXR109082.
- NADP + HMA <=> H+ + NADPH + 3-oxotetradecanoyl-acp in the cytosol. (3R)-3-Hydroxytetradecanoyl-[acyl-carrier-protein]:NADP+ oxidoreductase (EC 1.1.1.100), encoded by NC_017080_1_2700291_2699545. KEGG R04566; MetaNetX MNXR94944.
- H2O + Dodecanoyl-ACP => H+ + ACP + ddca in the cytosol. Dodecanoyl-[acyl-carrier-protein] hydrolase (EC 3.1.2.21), encoded by NC_017081_1_39922_42234. KEGG R04014; MetaNetX MNXR108591.
- (R)-3-Hydroxybutanoyl-[acyl-carrier protein] => H2O + But-2-enoyl-[acyl-carrier protein] in the cytosol. (3R)-3-Hydroxybutanoyl-[acyl-carrier-protein] hydro-lyase (EC 4.2.1.59, 4.2.1.58, 4.2.1.60, 4.2.1.61), no gene assigned. KEGG R04428; MetaNetX MNXR94886.
- H+ + NADH + But-2-enoyl-[acyl-carrier protein] => NAD + Butyryl-ACP in the cytosol. Butyryl-[acyl-carrier protein]:malonyl-CoA C-acyltransferase(decarboxylating, oxoacyl- and enoyl-reducing) (EC 1.3.1.9), encoded by NC_017080_1_2467609_2466803. KEGG R04429; MetaNetX MNXR108883.
- H+ + Butyryl-ACP + Malonyl-acyl-carrierprotein- => CO2 + 3-Oxohexanoyl-[acp] + ACP in the cytosol. butyryl-[acyl-carrier protein]:malonyl-[acyl-carrier-protein] C-acyltransferase (decarboxylating) (EC 2.3.1.179, 2.3.1.41), encoded by NC_017080_1_2032234_2031251 or NC_017080_1_2698857_2697613 or NC_017080_1_347468_346191. KEGG R04952; MetaNetX MNXR109245.
- NADP + D-3-Hydroxyhexanoyl-[acp] <=> H+ + NADPH + 3-Oxohexanoyl-[acp] in the cytosol. (3R)-3-Hydroxyhexanoyl-[acyl-carrier-protein]:NADP+ oxidoreductase (EC 1.1.1.100), encoded by NC_017080_1_2700291_2699545. KEGG R04953; MetaNetX MNXR94952.
- H+ + NADPH + But-2-enoyl-[acyl-carrier protein] => NADP + Butyryl-ACP in the cytosol. Butyryl-[acyl-carrier protein]:malonyl-CoA C-acyltransferase(decarboxylating, oxoacyl- and enoyl-reducing and thioester-hydrolysing) (EC 1.3.1.39, 1.3.1.10), no gene assigned. KEGG R04430; MetaNetX MNXR108884.
- (R)-3-Hydroxyacyl-[acyl-carrier protein] <=> H2O + But-2-enoyl-[acyl-carrier protein] in the cytosol. 3-hydroxyacyl-[acyl-carrier-protein] dehydratase (n-C4:0) (EC 4.2.1.59, 4.2.1.58, 4.2.1.60, 4.2.1.61), no gene assigned.
- D-3-Hydroxyhexanoyl-[acp] <=> H2O + (2E)-Hexenoyl-[acp] in the cytosol. (3R)-3-Hydroxybutanoyl-[acyl-carrier-protein] hydro-lyase (EC 2.3.1.86), no gene assigned. KEGG R04954; MetaNetX MNXR94887.
- H+ + NADH + (2E)-Hexenoyl-[acp] => NAD + Hexanoyl-ACP in the cytosol. Hexanoyl-[acyl-carrier protein]:malonyl-CoA C-acyltransferase(decarboxylating, oxoacyl- and enoyl-reducing) (EC 1.3.1.9), encoded by NC_017080_1_2467609_2466803. KEGG R04955; MetaNetX MNXR109246.
- H+ + Hexanoyl-ACP + Malonyl-acyl-carrierprotein- => CO2 + 3-oxooctanoyl-acp + ACP in the cytosol. hexanoyl-[acyl-carrier protein]:malonyl-[acyl-carrier-protein] C-acyltransferase (decarboxylating) (EC 2.3.1.179, 2.3.1.41), encoded by NC_017080_1_2032234_2031251 or NC_017080_1_2698857_2697613 or NC_017080_1_347468_346191. KEGG R04957; MetaNetX MNXR109248.
- NADP + (R)-3-Hydroxyoctanoyl-[acyl-carrier protein] <=> H+ + NADPH + 3-oxooctanoyl-acp in the cytosol. (3R)-3-Hydroxyoctanoyl-[acyl-carrier-protein]:NADP+ oxidoreductase (EC 1.1.1.100), encoded by NC_017080_1_2700291_2699545. KEGG R04536; MetaNetX MNXR94953.
- H+ + NADPH + (2E)-Hexenoyl-[acp] => NADP + Hexanoyl-ACP in the cytosol. Hexanoyl-[acyl-carrier protein]:oxoacyl- and enoyl-reducing and thioester-hydrolysing) (EC 2.3.1.86, 2.3.1.85), no gene assigned. KEGG R04956; MetaNetX MNXR109247.
- R-3-hydroxypalmitoyl-acyl-carrierprotein- <=> H2O + (2E)-Hexadecenoyl-[acp] in the cytosol. (3R)-3-Hydroxypalmitoyl-[acyl-carrier-protein] hydro-lyase (EC 2.3.1.86), no gene assigned. KEGG R04544; MetaNetX MNXR94881.
- H+ + NADH + (2E)-Hexadecenoyl-[acp] => NAD + hexadecanoyl-acp in the cytosol. Hexadecanoyl-[acyl-carrier protein]:malonyl-CoA C-acyltransferase(decarboxylating, oxoacyl- and enoyl-reducing) (EC 1.3.1.9), encoded by NC_017080_1_2467609_2466803. KEGG R04969; MetaNetX MNXR109258.
- H+ + NADPH + (2E)-Hexadecenoyl-[acp] => NADP + hexadecanoyl-acp in the cytosol. Hexadecanoyl-[acyl-carrier protein:malonyl-CoA C-acyltransferase(decarboxylating, oxoacyl- and enoyl-reducing and thioester-hydrolysing) (EC 2.3.1.86, 2.3.1.85), no gene assigned. KEGG R04970; MetaNetX MNXR109259.
- H+ + NADH + (2E)-Hexadecenoyl-[acp] => NAD + Palmitoyl-ACP in the cytosol. trans hexadecenoyl-[acp] reductase (EC 1.3.1.9), encoded by NC_017080_1_2467609_2466803.
- H+ + NADPH + (2E)-Hexadecenoyl-[acp] <=> NADP + Palmitoyl-ACP in the cytosol. trans hexadecenoyl-[acp] reductase (NADPH, B-specific) (EC 1.3.1.39, 1.3.1.10), no gene assigned.
- (R)-3-Hydroxyoctanoyl-[acyl-carrier protein] => H2O + (2E)-Octenoyl-[acp] in the cytosol. (3R)-3-Hydroxybutanoyl-[acyl-carrier-protein] hydro-lyase (EC 2.3.1.86), no gene assigned. KEGG R04537; MetaNetX MNXR94888.
- H+ + NADH + (2E)-Octenoyl-[acp] => NAD + Octanoyl-ACP in the cytosol. Octanoyl-[acyl-carrier protein]:malonyl-CoA C-acyltransferase(decarboxylating, oxoacyl- and enoyl-reducing) (EC 1.3.1.9), encoded by NC_017080_1_2467609_2466803. KEGG R04958; MetaNetX MNXR109249.
- H+ + Octanoyl-ACP + Malonyl-acyl-carrierprotein- => CO2 + 3-oxodecanoyl-acp + ACP in the cytosol. Octanoyl-[acyl-carrier protein]:malonyl-[acyl-carrier-protein] C-acyltransferase (decarboxylating) (EC 2.3.1.179, 2.3.1.41), encoded by NC_017080_1_2032234_2031251 or NC_017080_1_2698857_2697613 or NC_017080_1_347468_346191. KEGG R04960; MetaNetX MNXR109251.
- H+ + NADPH + 3-oxodecanoyl-acp => NADP + (R)-3-Hydroxydecanoyl-[acyl-carrier protein] in the cytosol. (3R)-3-Hydroxydecanoyl-[acyl-carrier-protein]:NADP+ oxidoreductase (EC 1.1.1.100), encoded by NC_017080_1_2700291_2699545. KEGG R04534; MetaNetX MNXR94941.
- (R)-3-Hydroxydecanoyl-[acyl-carrier protein] <=> H2O + (2E)-Decenoyl-[acp] in the cytosol. (3R)-3-Hydroxybutanoyl-[acyl-carrier-protein] hydro-lyase (EC 2.3.1.86), no gene assigned. KEGG R04535; MetaNetX MNXR94876.
- H+ + NADH + (2E)-Decenoyl-[acp] => NAD + Decanoyl-ACP in the cytosol. Decanoyl-[acyl-carrier protein]:malonyl-CoA C-acyltransferase(decarboxylating, oxoacyl- and enoyl-reducing) (EC 1.3.1.9), encoded by NC_017080_1_2467609_2466803. KEGG R04961; MetaNetX MNXR109252.
- H+ + Decanoyl-ACP + Malonyl-acyl-carrierprotein- => CO2 + 3-oxododecanoyl-acp + ACP in the cytosol. Decanoyl-[acyl-carrier protein]:malonyl-[acyl-carrier-protein] C-acyltransferase (decarboxylating) (EC 2.3.1.179, 2.3.1.41), encoded by NC_017080_1_2032234_2031251 or NC_017080_1_2698857_2697613 or NC_017080_1_347468_346191. KEGG R04963; MetaNetX MNXR109254.
- NADP + D-3-Hydroxydodecanoyl-[acp] <=> H+ + NADPH + 3-oxododecanoyl-acp in the cytosol. (3R)-3-Hydroxydodecanoyl-[acyl-carrier-protein]:NADP+ oxidoreductase (EC 1.1.1.100), encoded by NC_017080_1_2700291_2699545. KEGG R04964; MetaNetX MNXR94942.
- H2O + Decanoyl-ACP => H+ + ACP + Decanoate in the cytosol. fatty-acyl-ACP hydrolase (EC 3.1.2.14), no gene assigned. KEGG R08158; MetaNetX MNXR111735.
- H+ + NADPH + (2E)-Decenoyl-[acp] => NADP + Decanoyl-ACP in the cytosol. Decanoyl-[acyl-carrier protein]:malonyl-CoA C-acyltransferase(decarboxylating, oxoacyl- and enoyl-reducing and thioester-hydrolysing) (EC 2.3.1.86, 2.3.1.85), no gene assigned. KEGG R04962; MetaNetX MNXR109253.
- H2O + Octanoyl-ACP => H+ + ACP + octanoate in the cytosol. fatty-acyl-ACP hydrolase (EC 3.1.2.14), no gene assigned. KEGG R08157; MetaNetX MNXR111734.
- H+ + NADPH + (2E)-Octenoyl-[acp] => NADP + Octanoyl-ACP in the cytosol. Octanoyl-[acyl-carrier protein]:malonyl-CoA C-acyltransferase(decarboxylating, oxoacyl- and enoyl-reducing and thioester-hydrolysing) (EC 2.3.1.86, 2.3.1.85), no gene assigned. KEGG R04959; MetaNetX MNXR109250.
- HMA <=> H2O + (2E)-Tetradecenoyl-[acp] in the cytosol. (3R)-3-Hydroxypalmitoyl-[acyl-carrier-protein] hydro-lyase (EC 2.3.1.86), no gene assigned. KEGG R04568; MetaNetX MNXR94879.
- H+ + NADH + (2E)-Tetradecenoyl-[acp] => NAD + Myristoyl-ACP in the cytosol. Tetradecanoyl-[acyl-carrier protein]:malonyl-CoA C-acyltransferase(decarboxylating, oxoacyl- and enoyl-reducing) (EC 1.3.1.9), encoded by NC_017080_1_2467609_2466803. KEGG R04966; MetaNetX MNXR109255.
- H+ + Myristoyl-ACP + Malonyl-acyl-carrierprotein- => CO2 + 3-oxohexadecanoyl-acp + ACP in the cytosol. Tetradecanoyl-[acyl-carrier protein]:malonyl-[acyl-carrier-protein] C-acyltransferase (decarboxylating) (EC 2.3.1.179, 2.3.1.41), encoded by NC_017080_1_2032234_2031251 or NC_017080_1_2698857_2697613 or NC_017080_1_347468_346191. KEGG R04968; MetaNetX MNXR109257.
- NADP + R-3-hydroxypalmitoyl-acyl-carrierprotein- <=> H+ + NADPH + 3-oxohexadecanoyl-acp in the cytosol. (3R)-3-Hydroxypalmitoyl-[acyl-carrier-protein]:NADP+ oxidoreductase (EC 1.1.1.100), encoded by NC_017080_1_2700291_2699545. KEGG R04543; MetaNetX MNXR94946.
- H2O + Myristoyl-ACP => H+ + ACP + Myristic acid in the cytosol. fatty-acyl-ACP hydrolase (EC 3.1.2.14), no gene assigned. KEGG R08159; MetaNetX MNXR111736.
- H+ + NADPH + (2E)-Tetradecenoyl-[acp] => NADP + Myristoyl-ACP in the cytosol. Tetradecanoyl-[acyl-carrier protein]:malonyl-CoA C-acyltransferase(decarboxylating, oxoacyl- and enoyl-reducing and thioester-hydrolysing) (EC 2.3.1.86, 2.3.1.85), no gene assigned. KEGG R04967; MetaNetX MNXR109256.
- NADP + (R)-3-Hydroxybutanoyl-[acyl-carrier protein] <=> H+ + NADPH + Acetoacetyl-ACP in the cytosol. (3R)-3-Hydroxybutanoyl-[acyl-carrier protein]:NADP+ oxidoreductase (EC 1.1.1.100), encoded by NC_017080_1_2700291_2699545. KEGG R04533; MetaNetX MNXR94951.
- H+ + Malonyl-acyl-carrierprotein- + Acetyl-ACP => CO2 + Acetoacetyl-ACP + ACP in the cytosol. Acyl-[acyl-carrier-protein]:malonyl-[acyl-carrier-protein] C-acyltransferase (decarboxylating) (EC 2.3.1.179, 2.3.1.41), encoded by NC_017080_1_2032234_2031251 or NC_017080_1_2698857_2697613 or NC_017080_1_347468_346191. KEGG R04355; MetaNetX MNXR100912.
- H+ + NADPH + (2E)-Dodecenoyl-[acp] => NADP + Dodecanoyl-ACP in the cytosol. Dodecanoyl-[acyl-carrier protein]: malonyl-CoA C-acyltransferase(decarboxylating, oxoacyl- and enoyl-reducing and thioester-hydrolysing) (EC 2.3.1.86, 2.3.1.85), no gene assigned. KEGG R04725; MetaNetX MNXR109081.
- H+ + NADH + trans-2,3-Dehydroacyl-[acyl-carrier protein] => NAD + Acyl-[acyl-carrier protein] in the cytosol. acyl-[acyl-carrier-protein]:NAD+ oxidoreductase (EC 1.3.1.9), encoded by NC_017080_1_2467609_2466803. KEGG R01403; MetaNetX MNXR106970.
- H+ + NADPH + trans-2,3-Dehydroacyl-[acyl-carrier protein] => NADP + Acyl-[acyl-carrier protein] in the cytosol. Acyl-[acyl-carrier protein]:NADP+ oxidoreductase (A-specific) (EC 1.3.1.39, 1.3.1.10), no gene assigned. KEGG R01404; MetaNetX MNXR106971.
- R-3-hydroxypalmitoyl-acyl-carrierprotein- <=> H2O + 2-Hexadecenoyl-[acyl-carrier protein] in the cytosol. (3R)-3-Hydroxypalmitoyl-[acyl-carrier protein] hydro-lyase (EC 4.2.1.59, 4.2.1.58, 4.2.1.60, 4.2.1.61), no gene assigned.
- H+ + NADH + (2E)-Octadecenoyl-[acp] => NAD + Stearoyl-[acyl-carrier protein] in the cytosol. rxn07579 (EC 1.3.1.9), encoded by NC_017080_1_2467609_2466803. KEGG R07765; MetaNetX MNXR111353.
- H2O + Stearoyl-[acyl-carrier protein] => H+ + ACP + ocdca in the cytosol. RXN-9548 (EC 3.1.2.14), no gene assigned.
- H+ + NADPH + 3-oxo-cis-dodec-5-enoyl-[acyl-carrier protein] <=> NADP + (R)-3-hydroxy-cis-dodec-5-enoyl-[acyl-carrier protein] in the cytosol. 3-oxoacyl-[acyl-carrier-protein] reductase (n-C12:1) (EC 1.1.1.100), encoded by NC_017080_1_2700291_2699545.
- (R)-3-hydroxy-cis-dodec-5-enoyl-[acyl-carrier protein] => H2O + trans-3-cis-5-dodecenoyl-[acyl-carrier protein] in the cytosol. 3-hydroxyacyl-[acyl-carrier-protein] dehydratase (n-C12:1) (EC 4.2.1.59, 4.2.1.58, 4.2.1.60, 4.2.1.61), no gene assigned.
- H+ + NADH + trans-3-cis-5-dodecenoyl-[acyl-carrier protein] <=> NAD + cis-dodec-5-enoyl-[acyl-carrier protein] in the cytosol. enoyl-[acyl-carrier-protein] reductase (NADH) (n-C12:1) (EC 1.3.1.9), encoded by NC_017080_1_2467609_2466803.
- H+ + NADPH + trans-3-cis-5-dodecenoyl-[acyl-carrier protein] <=> NADP + cis-dodec-5-enoyl-[acyl-carrier protein] in the cytosol. enoyl-[acyl-carrier-protein] reductase (NADPH) (n-C12:1) (EC 1.3.1.39, 1.3.1.10), no gene assigned.
- H+ + NADPH + 3-oxo-cis-myristol-7-eoyl-[acyl-carrier protein] <=> NADP + (R)-3-hydroxy-cis-myristol-7-eoyl-[acyl-carrier protein] in the cytosol. 3-oxoacyl-[acyl-carrier-protein] reductase (n-C14:1) (EC 1.1.1.100), encoded by NC_017080_1_2700291_2699545.
- (R)-3-hydroxy-cis-myristol-7-eoyl-[acyl-carrier protein] => H2O + trans-3-cis-7-myristoleoyl-[acyl-carrier protein] in the cytosol. 3-hydroxyacyl-[acyl-carrier-protein] dehydratase (n-C14:1) (EC 4.2.1.59, 4.2.1.58, 4.2.1.60, 4.2.1.61), no gene assigned.
- H+ + NADH + trans-3-cis-7-myristoleoyl-[acyl-carrier protein] <=> NAD + Tetradecenoyl-ACP in the cytosol. enoyl-[acyl-carrier-protein] reductase (NADH) (n-C14:1) (EC 1.3.1.9), encoded by NC_017080_1_2467609_2466803.
- H+ + NADPH + trans-3-cis-7-myristoleoyl-[acyl-carrier protein] <=> NADP + Tetradecenoyl-ACP in the cytosol. enoyl-[acyl-carrier-protein] reductase (NADPH) (n-C14:1) (EC 1.3.1.39, 1.3.1.10), no gene assigned.
- H+ + NADPH + 3-oxo-cis-palm-9-eoyl-[acyl-carrier protein] <=> NADP + (R)-3-hydroxy-cis-palm-9-eoyl-[acyl-carrier protein] in the cytosol. 3-oxoacyl-[acyl-carrier-protein] reductase (n-C16:1) (EC 1.1.1.100), encoded by NC_017080_1_2700291_2699545.
- (R)-3-hydroxy-cis-palm-9-eoyl-[acyl-carrier protein] => H2O + trans-3-cis-9-palmitoleoyl-[acyl-carrier protein] in the cytosol. 3-hydroxyacyl-[acyl-carrier-protein] dehydratase (n-C16:1) (EC 4.2.1.59, 4.2.1.58, 4.2.1.60, 4.2.1.61), no gene assigned.
- H+ + NADH + trans-3-cis-9-palmitoleoyl-[acyl-carrier protein] <=> NAD + Hexadecenoyl-ACP in the cytosol. enoyl-[acyl-carrier-protein] reductase (NADH) (n-C16:1) (EC 1.3.1.9), encoded by NC_017080_1_2467609_2466803.
- H+ + NADPH + trans-3-cis-9-palmitoleoyl-[acyl-carrier protein] <=> NADP + Hexadecenoyl-ACP in the cytosol. enoyl-[acyl-carrier-protein] reductase (NADPH) (n-C16:1) (EC 1.3.1.39, 1.3.1.10), no gene assigned.
- H+ + NADPH + 3-Oxooctadecanoyl-[acyl-carrier protein] <=> NADP + R-3-Hydroxyoctadecanoyl-acyl-carrierprotein- in the cytosol. 3-oxoacyl-[acyl-carrier-protein] reductase (n-C18:0) (EC 1.1.1.100), encoded by NC_017080_1_2700291_2699545.
- R-3-Hydroxyoctadecanoyl-acyl-carrierprotein- => H2O + trans-octadec-2-enoyl-[acyl-carrier protein] in the cytosol. 3-hydroxyacyl-[acyl-carrier-protein] dehydratase (n-C18:0) (EC 4.2.1.59, 4.2.1.58, 4.2.1.60, 4.2.1.61), no gene assigned. KEGG R07764; MetaNetX MNXR94883.
- H+ + NADPH + 3-oxo-cis-vacc-11-enoyl-[acyl-carrier protein] <=> NADP + (R)-3-hydroxy-cis-vacc-11-enoyl-[acyl-carrier protein] in the cytosol. 3-oxoacyl-[acyl-carrier-protein] reductase (n-C18:1) (EC 1.1.1.100), encoded by NC_017080_1_2700291_2699545.
- (R)-3-hydroxy-cis-vacc-11-enoyl-[acyl-carrier protein] => H2O + trans-3-cis-11-vacceoyl-[acyl-carrier protein] in the cytosol. 3-hydroxyacyl-[acyl-carrier-protein] dehydratase (n-C18:1) (EC 4.2.1.59, 4.2.1.58, 4.2.1.60, 4.2.1.61), no gene assigned.
- H+ + NADH + trans-3-cis-11-vacceoyl-[acyl-carrier protein] <=> NAD + Octadecenoyl-ACP in the cytosol. enoyl-[acyl-carrier-protein] reductase (NADH) (n-C18:1) (EC 1.3.1.9), encoded by NC_017080_1_2467609_2466803.
- H+ + NADPH + trans-3-cis-11-vacceoyl-[acyl-carrier protein] <=> NADP + Octadecenoyl-ACP in the cytosol. enoyl-[acyl-carrier-protein] reductase (NADPH) (n-C18:1) (EC 1.3.1.39, 1.3.1.10), no gene assigned.
- H2O + Octadecanoyl-ACP => H+ + ACP + ocdca in the cytosol. fatty-acyl-ACP hydrolase (EC 3.1.2.14), no gene assigned.